adenosylcobinamide-GDP biosynthesis from cobyrinate a,c-diamide in an organism or community that the file does not name
Subsystem of C_symbiosum (DriesClose/Validation-PaRMMoSaHN), a genome-scale metabolic model of an organism or community that the file does not name. It holds 3 reactions and 1 gene.

1. adenosylcobyric acid synthase (glutamine-hydrolysing) (rxn03540_c0), EC 6.3.5.10
   4 H2O + 4 ATP + 4 L-Glutamine + Adenosyl cobyrinate diamide -> 4 Phosphate + 4 H+ + 4 ADP + 4 L-Glutamate + Adenosylcobyric acid  (cytosol)

2. adenosylcobyric acid:(R)-1-aminopropan-2-yl phosphate ligase (rxn04384_c0), EC 6.3.1.10
   ATP + Adenosylcobyric acid + (R)-1-Aminopropan-2-yl phosphate -> Phosphate + H+ + ADP + Adenosyl cobinamide phosphate  (cytosol)
   Genes: NOEMGP_03120
   KEGG R06529; MetaNetX MNXR95439

3. adenosylcobyric acid:(R)-1-aminopropan-2-ol ligase (ADP-forming) (rxn05054_c0), EC 6.3.1.10
   ATP + Adenosylcobyric acid + 1-Aminopropan-2-ol -> Phosphate + H+ + ADP + Adenosyl cobinamide  (cytosol)
   Genes: NOEMGP_03120
   KEGG R07302; MetaNetX MNXR95438